698958.3 (emmamglass/bacterialvaginosis_interactions): Phenylalanine metabolism
Organism: Gardnerella pickettii 00703Bmash
7 reactions and 8 genes.
The model file names no subsystems; reactions are grouped by the subsystem or pathway that their identifiers have in BiGG, VMH, KEGG or MetaCyc, so a group may be only a fragment of its pathway.
Identifiers like gvh:HMPREF9231_0222 are KEGG genes, often of other species, which seem to stand in for this genome's matching genes.

1. Phenylalanine Transaminase (rxn38254_c), EC 2.6.1.1, 2.6.1.5, 2.6.1.57
   Phenylpyruvate + L-Glutamate ⇌ L-Phenylalanine + 2-Oxoglutarate  (cytosol)
   Genes: gvh:HMPREF9231_0222 or gvg:HMPREF0421_20325

2. Phenylpyruvate keto-enol-isomerase (rxn01004_c), EC 5.3.2.1
   Phenylpyruvate ⇌ enol-Phenylpyruvate  (cytosol)
   Genes: sye:Syncc9902_1470

3. Acetaldehyde Dehydrogenase (Acetylating) (rxn32711_c), EC 1.2.1.10
   NAD + CoA + Acetaldehyde ⇌ NADH + Acetyl-CoA + H+  (cytosol)
   Genes: gvh:HMPREF9231_0240

4. 2-phenylacetamide amidohydrolase (rxn32389_c), EC 3.5.1.4
   2-Phenylacetamide + H2O + H+ ⇌ PACT + NH3  (cytosol)
   Genes: lagg:B0E33_10030 or vei:Veis_0353

5. Phenylacetate-Coa Ligase (rxn30045_c), EC 6.2.1.30
   ATP + CoA + PACT → Phenylacetyl-CoA + PPi + AMP + 2 H+  (cytosol)
   Genes: dwd:DSCW_47150

6. Phenylacetaldehyde:NAD+ oxidoreductase (rxn01840_c), EC 1.2.1.39, 1.2.1.5
   H2O + NAD + alpha-Tolualdehyde ⇌ NADH + H+ + PACT  (cytosol)

7. N-Benzoylglycine amidohydrolase (rxn01037_c), EC 3.5.1.32
   Hippurate + H2O ⇌ Glycine + Benzoate  (cytosol)
   Genes: bpsl:WS57_11065

Genes: gvh:HMPREF9231_0222, gvg:HMPREF0421_20325, sye:Syncc9902_1470, gvh:HMPREF9231_0240, lagg:B0E33_10030, vei:Veis_0353, dwd:DSCW_47150, bpsl:WS57_11065